435590.9.PATRIC.KEGGprot.bhi (csbl/cdifficile_diet_interactions): Reactions with no subsystem
Organism: an organism or community that the file does not name
120 reactions and 172 genes.
Gene identifiers with a prefix, such as bvu:BVU_2314, appear to be sequence matches in KEGG and can belong to other species.

1. 2-oxoglutarate synthase (rxn31312_c), EC 1.2.7.3
   CO2 + Succinyl-CoA + Reducedferredoxin + H+ <=> CoA + Oxidizedferredoxin + 2-Oxoglutarate  (cytosol)
   Genes: bvu:BVU_2314 or bvu:BVU_0978 or mfun:GXM21_12340 or lut:Lupro_04520 or bvu:BVU_2311 or bvu:BVU_2313 or bvu:BVU_0979 or bvu:BVU_2310

2. rxn45777_c
   O2 + 2-Oxoglutarate + L-Methionine <=> CO2 + Succinate + L-Methionine S-oxide  (cytosol)

3. protoporphyrinogen oxidase (anaerobic) (rxn09180_c), EC 1.3.3.4
   3 Fumarate + ProtoporphyrinogenIX <=> 3 Succinate + Protoporphyrin  (cytosol)

4. protoporphyrinogen oxidase anaerobic (rxn13893_c)
   ProtoporphyrinogenIX <=> 6 H+ + Protoporphyrin  (cytosol)

5. L Glutamate Ferredoxin Oxidoreductase Transaminating (rxn31383_c)
   10 2-Oxoglutarate + 10 L-Glutamine + 20 H+ + 7 Reducedferredoxin <=> 20 L-Glutamate + 7 Oxidizedferredoxin  (cytosol)

6. Protein biosynthesis (protein_rxn)
   0.5 L-Alanine + 0.25 L-Arginine + 0.5 L-Asparagine + 0.5 L-Aspartate + 0.05 L-Cysteine + 0.25 L-Glutamine + 0.5 L-Glutamate + 0.5 Glycine + 0.05 L-Histidine + 0.5 L-Isoleucine + 0.5 L-Leucine + 0.5 L-Lysine + 0.25 L-Methionine + 0.5 L-Phenylalanine + 0.25 L-Proline + 0.5 L-Serine + 0.5 L-Threonine + 0.05 L-Tryptophan + 0.25 L-Tyrosine + 0.5 L-Valine + H2O + 20 ATP => Protein biosynthesis + 20 ADP + 20 Phosphate  (cytosol)

7. Biomass Reaction (biomass_GmPos)
   0.4 Protein biosynthesis + 0.15 RNA transcription + 0.05 DNA replication + 0.05 Lipid + 0.2 Cell Wall polymer + 0.2 Cofactor Pool + 20 H2O + 20 ATP => Biomass + 20 ADP + 20 Phosphate  (cytosol)

8. N-Acetylmuramoyl-Ala amidohydrolase (rxn02875_c), EC 3.5.1.28
   N-Acetylmuramoyl-Ala + H2O <=> N-Acetyl-D-muramoate + L-Alanine  (cytosol)
   Genes: cno:NT01CX_2157 or bvu:BVU_2407 or bvu:BVU_4049 or afla:FHG64_01435 or bcy:Bcer98_3768 or bvu:BVU_2958 or bvu:BVU_4104 or bvu:BVU_4193 or pds:CAY62_00865 or asm:MOUSESFB_0218 or pep:AQ505_07115 or bvu:BVU_2673 or aso:SFBmNL_00249 or aap:NT05HA_0610

9. Pled (rxn26310_c), EC 2.7.7.65
   2 GTP <=> cdiGMP + 2 PPi + 2 H+  (cytosol)
   Genes: pseg:D3H65_14115 or ahs:AHALO_0538 or arac:E0W69_007880 or gba:J421_2715 or mesm:EJ066_22275 or chit:FW415_19480 or caby:Cabys_1654 or cyl:AA637_12965 or sbx:CA265_01480 or spdr:G6053_08990 or pek:FFJ24_001360 or stha:NCTC11429_05170 or ark:D6B99_10460 or tjr:TherJR_1765 or acaa:ACAN_0617 or pgo:FSB84_16470 or nap:C3L23_00405 or mfz:AOB57_012800 or kst:KSMBR1_1896 or fln:FLA_1421 or arb:A9P82_06070

10. Fructokinase (rxn33497_c), EC 2.7.1.1, 2.7.1.4
   ATP + D-Fructose <=> D-fructose-6-phosphate + ADP + H+  (cytosol)
   Genes: bvu:BVU_1272 or bvu:BVU_1665 or bme:BMEI1779

11. NADH:(quinone-acceptor) oxidoreductase (rxn06429_c), EC 1.6.5.2
   Vitamin K + NADH + H+ <=> Reduced Vitamin K + NAD  (cytosol)
   Genes: bsan:CHH28_17475

12. 3'(2'),5'-BISPHOSPHATE-NUCLEOTIDASE-RXN (rxn32810_c), EC 3.1.3.7
   Adenosine 3-5-bisphosphate + H2O => Phosphate + AMP  (cytosol)
   Genes: dat:HRM2_10850 or kst:KSMBR1_2007 or bvu:BVU_0420 or bvu:BVU_0048 or bvu:BVU_3505

13. rxn03282 (rxn03282_c), EC 1.1.1.1
   5beta-Cholestane-3alpha,7alpha,26-triol + NAD <=> 3alpha,7alpha-Dihydroxy-5beta-cholestan-26-al + NADH + H+  (cytosol)
   Genes: bvu:BVU_0760 or bfr:BF1290

14. [enzyme]-S-sulfanylcysteine:tRNA-uridine sulfurtransferase(ATP-hydrolysing) (rxn14132_c), EC 2.8.1.4
   tRNA uridine + C15812 + ATP <=> tRNA containing s2U + C15811 + PPi + AMP  (cytosol)
   Genes: bvu:BVU_1275 or bvu:BVU_0999 or bvu:BVU_0403

15. Cyanoglycoside glucohydrolase (rxn32425_c), EC 3.2.1.21
   Cyanoglycoside + H2O <=> Cyanohydrin + D-Glucose  (cytosol)
   Genes: bvu:BVU_0556 or bvu:BVU_0741 or bvu:BVU_0131 or salh:HMF8227_00894 or lpk:LACPI_0678 or bvu:BVU_1162

16. B-Galactosidase (rxn29965_c), EC 3.2.1.108, 3.2.1.23
   D-Glucose + Galactose => LACT + H2O  (cytosol)
   Genes: tsc:TSC_c19250 or bvu:BVU_2694 or bvu:BVU_0301 or bvu:BVU_4134 or bvu:BVU_1365 or bcel:BcellWH2_04483 or bvu:BVU_1808 or ttf:THTE_2820 or bvu:BVU_1151 or psn:Pedsa_3402 or bvu:BVU_0536 or bvu:BVU_0391 or pbk:Back11_57910 or bvu:BVU_3844 or bvu:BVU_0997 or bvu:BVU_0607 or bvu:BVU_2171 or vbl:L21SP4_02132 or vbh:CMV30_05015 or zga:ZOBELLIA_2310 or bvu:BVU_0393 or bvu:BVU_2162 or alus:STSP2_02529 or bvu:BVU_2910 or nmk:CHR53_03700 or bvu:BVU_1785 or lrs:PX52LOC_03356 or est:DN752_14270 or apv:Apar_0102 or alus:STSP2_02709 or dys:G7050_11075

17. GDP-mannose:GlcA-beta-(1->2)-D-Man-alpha-(1->3)-D-Glc-beta-(1->4)-D-Glc-alpha-1-diphospho-ditrans,octacis-undecaprenol 4-beta-mannosyltransferase (rxn16582_c), EC 2.4.1.251
   GDP-mannose + D-GlcA-beta-(1->2)-D-Man-alpha-(1->3)-D-Glc-beta-(1->4)-D-Glc-alpha-1-diphospho-ditrans,octacis-undecaprenol <=> D-Man-beta-(1,4)- GlcA-beta-(1,2)-D-Man-alpha-(1,3)-D-Glc-beta-(1,4)-Glc-alpha-1-diphosphoundecaprenol + GDP  (cytosol)
   Genes: mik:FOE78_04005

18. Cytochrome C Oxidase (rxn33884_c), EC 1.7.2.1, 1.9.3.1
   4 Cytochrome c2+ + O2 + 4 H+ <=> 4 Cytochrome c3+ + 2 H2O  (cytosol)
   Genes: hhy:Halhy_4875 or caba:SBC2_02850 or buz:AYM40_01460

19. Ferrocytochrome C Oxygen Oxidoreductase (rxn31385_c)
   3 O2 + 12 H+ + 4 Cytochrome c2+ <=> 6 H2O + 4 Cytochrome c3+  (cytosol)

20. Monocarboxylic acid amide amidohydrolase (rxn06522_c), EC 3.5.1.4
   Monocarboxylic acid amide + H2O <=> Carboxylic acid + NH3  (cytosol)
   Genes: lagg:B0E33_10030 or vei:Veis_0353

21. Histidinol dehydrogenase (rxn28381_c), EC 1.1.1.23
   H2O + 2 NAD + L-Histidinol <=> 2 NADH + 3 H+ + L-Histidine  (cytosol)
   Genes: bvu:BVU_2362 or tpi:TREPR_3204

22. Nicotinate Nucleotide Pyrophosphate Phosphoribosyltransferase Carboxylating (rxn31437_c)
   3 Quinolinate + H+ + 5 PRPP => 13 CO + 6 PPi + 3 Nicotinate ribonucleotide  (cytosol)
   Genes: bvu:BVU_2375

23. GDP-mannose:D-Glc-beta-(1->4)-Glc-alpha-1-diphospho-ditrans,octacis-undecaprenol 3-alpha-mannosyltransferase (rxn16581_c), EC 2.4.1.252
   D-Glc-beta-(1->4)-Glc-alpha-1-diphospho-ditrans,octacis-undecaprenol + GDP-mannose <=> D-Man-alpha-(1->3)-D-Glc-beta-(1->4)-D-Glc-alpha-1-diphospho-ditrans,octacis-undecaprenol + GDP  (cytosol)
   Genes: hmc:HYPMC_1765 or fes:HER31_17020 or mmb:Mmol_1788

24. acetyl-CoA:phosphinothricin N-acetyltransferase (rxn15875_c), EC 2.3.1.183
   L-2-Amino-4-(hydroxymethylphosphinyl)butanoate + Acetyl-CoA <=> N-Acetylphinothricin + CoA + H+  (cytosol)
   Genes: sxi:SXIM_43020

25. Fadh2:Nad+ Oxidoreductase (rxn08458_c), EC 1.5.1.37
   FAD + NADH + H+ <=> FADH2 + NAD  (cytosol)
   Genes: psil:PMA3_18105

26. Reduced-Riboflavin:Nad+ Oxidoreductase (rxn08521_c), EC 1.5.1.30, 1.5.1.41
   NADH + 2 H+ + Riboflavin <=> Reduced riboflavin + NAD  (cytosol)
   Genes: psil:PMA3_18105

27. dTDPglucose 4-epimerase (rxn32605_c), EC 5.1.3.2
   dTDPglucose <=> dTDP-galactose  (cytosol)
   Genes: ncl:C5F47_00650 or bvs:BARVI_07710 or bvu:BVU_3883 or pasa:BAOM_4753 or ddf:DEFDS_1911

28. (5-L-Glutamyl)-Peptide:Se-Methylselenocysteine 5-Glutamyltransferase (rxn06817_c), EC 2.3.2.2
   Se-Methylselenocysteine + (5-L-Glutamyl)-peptide <=> 5-L-Glutamyl-Se-methylselenocysteine + Peptide  (cytosol)
   Genes: hpaz:K756_11830

29. gamma-glutamyltranspeptidase family protein (rxn31675_c), EC 2.3.2.2
   Leukotriene C4 + H2O <=> LTD4 + 2-Aminoglutaric acid  (cytosol)
   Genes: hpaz:K756_11830

30. Gamma Glutamyl Beta Aminopropiononitrile Amidohydrolase (rxn31443_c)
   2-Aminoglutaric acid + H+ + L-3-Cyanoalanine => gamma-Glutamyl-3-aminopropiononitrile + H2O + CO2  (cytosol)
   Genes: hpaz:K756_11830

31. Dihydrolipoamide Dehydrogenase (rxn38078_c), EC 1.8.1.4
   Dihydrolipoamide + NAD <=> Lipoamide + NADH + H+  (cytosol)
   Genes: bvu:BVU_1109

32. 3-Methyl-2-Oxobutanoate:Lipoamide Oxidoreductase(Decarboxylating And Acceptor-2-Methylpropanoylating) (rxn30541_c), EC 1.2.4.4
   H+ + 3-Methyl-2-oxobutanoate + Lipoamide => S-(2-Methylpropionyl)-dihydrolipoamide + CO2  (cytosol)
   Genes: sta:STHERM_c19760

33. 2-oxoisovalerate dehydrogenase, putative / 3-methyl-2-oxobutanoate dehydrogenase, putative / branched-chain alpha-keto acid dehydrogenase E1 alpha subunit, putative (rxn31250_c), EC 1.2.4.4
   2-Oxo-3-methylvalerate + H+ + Lipoamide <=> S-(2-Methylbutanoyl)-dihydrolipoamide + CO2  (cytosol)
   Genes: sta:STHERM_c19760

34. Udp-N-Acetyl-D-Galactosamine:D-Glucuronyl-N-Acetyl-1,3-Beta-D-Galactosaminylproteoglycan Beta-1,4-N-Acetylgalactosaminyltransferase (rxn06741_c), EC 2.4.1.175
   D-Glucuronyl-N-acetyl-1,3-beta-D-galactosaminylproteoglycan + UDP-N-acetyl-D-galactosamine <=> N-Acetyl-beta-D-galactosaminyl-1,4-beta-D-glucuronyl-N-acetyl-1,3- beta-D-galactosaminylproteoglycan + UDP  (cytosol)
   Genes: this:HZT40_01820 or ifl:C1H71_08995 or ag:BAC00523 or this:HZT40_01845

35. Purine-Nucleoside:Phosphate Ribosyltransferase (rxn01684_c), EC 2.4.2.1
   Purine + Ribose 1-phosphate => Nebularine + Phosphate  (cytosol)
   Genes: bvu:BVU_1602

36. Glucose 6-Phosphate Dehydrogenase (G6P-A) (rxn35355_c), EC 1.1.1.49
   NADP + 6-O-phosphonato-alpha-D-glucopyranose <=> NADPH + H+ + 6-phospho-D-glucono-1-5-lactone  (cytosol)
   Genes: bvu:BVU_2796

37. precorrin-6Y C5,15-methyltransferase (decarboxylating) (rxn04051_c), EC 2.1.1.132
   Cobalt-precorrin 6B + 2 S-Adenosyl-L-methionine <=> Cobalt-precorrin 8 + CO2 + 2 S-Adenosyl-homocysteine + H+  (cytosol)
   Genes: mez:Mtc_1827

38. S-adenosyl-L-methionine:tRNA 5-methylaminomethyl-2-thiouridinemethyltransferase (rxn14216_c), EC 2.1.1.61
   tRNA containing 5-aminomethyl-2-thiouridine + S-Adenosyl-L-methionine <=> tRNA containing 5-methylaminomethyl-2-thiouridylate + S-Adenosyl-homocysteine + H+  (cytosol)
   Genes: ppul:RO07_08440

39. Melibiose Galactohydrolase (Glc-A) (rxn34775_c)
   H2O + Melibiose <=> Galactose + ALPHA-D-GLUCOSE  (cytosol)
   Genes: orh:Ornrh_1411 or bvu:BVU_0746 or bvu:BVU_0736 or dori:FH5T_01990

40. 4-O-beta-D-mannopyranosyl-D-glucopyranose:phosphate alpha-D-mannosyltransferase (rxn16788_c), EC 2.4.1.281
   D-Mannose1-phosphate + ALPHA-D-GLUCOSE => (Glc)1 (Man)1 + Phosphate  (cytosol)
   Genes: rmr:Rmar_2440 or bvu:BVU_0582

41. ATP:adenylylsulfate 3'-phosphotransferase (rxn03372_c), EC 2.7.1.25
   ATP + Adenylylselenate <=> 3'-Phosphoadenylylselenate + ADP + H+  (cytosol)
   Genes: bvu:BVU_0418 or aol:S58_11700 or kna:B0W47_02390 or pmob:HG718_01310

42. CTP:tRNA cytidylyltransferase (rxn16221_c), EC 2.7.7.72
   tRNA with a 3' cytidine + CTP <=> tRNA with a 3' CC + PPi + H+  (cytosol)
   Genes: jpo:G7058_11125 or gfo:GFO_2283

43. ATP:tRNA adenylyltransferase (rxn16223_c), EC 2.7.7.72
   tRNA with a 3' CC + ATP <=> tRNA with a 3' CCA end + PPi + H+  (cytosol)
   Genes: jpo:G7058_11125 or gfo:GFO_2283

44. Alpha-Amylase, Amy3, Putative / 1,4-Alpha-D-Glucan Glucanohydrolase, Putative (rxn31228_c), EC 3.2.1.1
   Starch <=> Dextrin  (cytosol)
   Genes: bvu:BVU_2776 or afl:Aflv_2188 or bhf:C3V43_01580

45. ATP:N-acetyl-D-hexosamine 1-phosphotransferase (rxn15880_c), EC 2.7.1.162
   N-Acetyl-D-hexosamine + ATP <=> 2-acetamido-2-deoxy-1-O-phosphonato-alpha-D-glucopyranose + ADP + H+  (cytosol)
   Genes: blm:BLLJ_1622

46. ATP:N-acetyl-D-glucosamine 1-phosphotransferase (rxn15882_c), EC 2.7.1.162
   ATP + N-Acetyl-beta-D-glucosamine <=> ADP + H+ + 2-acetamido-2-deoxy-1-O-phosphonato-alpha-D-glucopyranose  (cytosol)
   Genes: pfus:ADJ77_02985 or rva:Rvan_3095

47. O3-Acetyl-L-serine acetate-lyase (adding hydrogen sulfide) (rxn33241_c), EC 2.5.1.47, 2.5.1.49
   H2S2O3 + O-Acetyl-L-serine + trdrd <=> Acetate + H+ + Sulfite + L-Cysteine + trdox  (cytosol)
   Genes: bvu:BVU_0770 or bvu:BVU_2710 or bvu:BVU_0402 or pfla:Pflav_073950

48. Hydrogen Sulfide Nadp Oxidoreductase (rxn31408_c)
   3 H2O + NADP + H2S <=> NADPH + 5 H+ + Sulfite  (cytosol)
   Genes: obt:OPIT5_22770 or pprc:PFLCHA0_c08770 or rpc:RPC_0660

49. Glycodeoxycholate amidohydrolase (rxn03094_c), EC 3.5.1.24
   Glycodeoxycholate + H2O <=> Deoxycholate + Glycine  (cytosol)
   Genes: mmed:Mame_02196 or bvu:BVU_2699

50. Taurodeoxycholate amidohydrolase (rxn03095_c), EC 3.5.1.24
   Taurodeoxycholate + H2O <=> Taurine + Deoxycholate  (cytosol)
   Genes: mmed:Mame_02196 or bvu:BVU_2699

51. Protein N6 Octanoyl Lysine Sulfur Sulfurtransferase (rxn31528_c)
   2 S + S-Adenosyl-L-methionine + Protein N6-(octanoyl)lysine <=> Protein N6-(lipoyl)lysine + L-Methionine + H+ + 5'-Deoxyadenosine  (cytosol)
   Genes: bvu:BVU_1990

52. 4-(phosphonooxy)threonine:NAD oxidoreductase (rxn11663_c), EC 1.1.1.262
   NAD + 4-(Phosphonooxy)-threonine => NADH + CO2 + 3-Amino-2-oxopropyl phosphate  (cytosol)
   Genes: bvu:BVU_2600

53. R05617_c (rxn31476_c)
   37 1-4-Dihydroxy-2-naphthoate + 14 Farnesylfarnesylgeraniol <=> 27 CO2 + 14 PPi + 135 H+ + 47 2dmmq7  (cytosol)
   Genes: bvu:BVU_1640

54. Udp Glucose Nad 6 Oxidoreductase (rxn31394_c)
   H2O + NAD + UDP-glucose => NADH + 4 H+ + UDPglucuronate  (cytosol)
   Genes: bvu:BVU_3154

55. Alpha-D-Glucuronate:N-Acetyl-Beta-D-Galactosaminyl-(1->4)-Beta-D-Glucuronosyl-Proteoglycan 3-Beta-Glucuronosyltransferase (rxn07241_c), EC 2.4.1.226
   N-Acetyl-beta-D-galactosaminyl-(1->4)-beta-D- glucuronosylproteoglycan + UDPglucuronate <=> beta-D-Glucuronosyl-(1->3)-N-acetyl-beta-D-galactosaminyl-(1->4)- beta-D-glucuronosylproteoglycan + UDP  (cytosol)
   Genes: this:HZT40_01820 or ifl:C1H71_08995 or ag:BAC00523 or this:HZT40_01845

56. tRNA containing 5-carboxymethylaminomethyl-2-thiouridine:oxygenoxidoreductase (rxn13976_c), EC 1.5.3.-
   tRNA containing cnm5s2U + H2O + O2 <=> tRNA containing 5-aminomethyl-2-thiouridine + H2O2 + Glyoxalate  (cytosol)
   Genes: ppul:RO07_08440

57. Aconitate Hydratase, Glyoxysome (rxn35518_c), EC 4.2.1.3
   Citrate <=> Isocitrate  (cytosol)
   Genes: bvu:BVU_1959

58. tRNA-guanine:queuine tRNA-ribosyltransferase (rxn06485_c), EC 2.4.2.29
   Base Q + tRNA guanine <=> tRNA queuine + Guanine  (cytosol)
   Genes: bvu:BVU_3162 or psf:PSE_3210

59. (S)-2-Aceto-2-hydroxybutanoate pyruvate-lyase (carboxylating) (rxn31792_c), EC 2.2.1.6
   2-Oxobutyrate + 2-Hydroxyethyl-ThPP <=> 2-Aceto-2-hydroxybutanoate + TPP  (cytosol)
   Genes: bvu:BVU_2556 or bvu:BVU_2555

60. 2-Acetolactate pyruvate-lyase (carboxylating) (rxn33391_c), EC 2.2.1.6
   Pyruvate + 2-Hydroxyethyl-ThPP <=> TPP + ALCTT  (cytosol)
   Genes: bvu:BVU_2556 or bvu:BVU_2555

61. Udp-Glucose:1,2-Diacyl-3-O-(Alpha-D-Glucopyranosyl)-Sn-Glycerol (1->2) Glucosyltransferase (rxn06869_c), EC 2.4.1.208
   1,2-Diacyl-3-O-(alpha-D-glucopyranosyl)-sn-glycerol + UDP-glucose <=> Glcalpha1->2Glcalpha1->3acyl2Gro + UDP  (cytosol)
   Genes: hhi:HAH_1939

62. Atp:L-Selenomethione S-Adenosyltransferase (rxn03264_c), EC 2.5.1.6
   H2O + ATP + Selenomethionine <=> Se-Adenosylselenomethionine + Phosphate + PPi + H+  (cytosol)
   Genes: bvu:BVU_1184

63. Os03g0599800 protein (rxn21936_c), EC 5.4.99.30
   UDP-L-arabinofuranose <=> UDP-L-arabinose  (cytosol)
   Genes: bvu:BVU_1063

64. 1.3.1.10-RXN (rxn37889_c), EC 1.3.1.104, 1.3.1.39
   Acyl-[acyl-carrier protein] + NADP <=> trans-2,3-Dehydroacyl-[acyl-carrier protein] + NADPH + H+  (cytosol)
   Genes: bvu:BVU_1986

65. biotin carboxylase (rxn34708_c), EC 6.3.4.14
   ATP + H2CO3 + Holo-[carboxylase] <=> Carboxybiotin-carboxyl-carrier protein + ADP + Phosphate + H+  (cytosol)
   Genes: bvu:BVU_3104 or bvu:BVU_1463

66. 4-amino-4-deoxy-alpha-L-arabinopyranosyl ditrans,octacis-undecaprenyl phosphate:KDO2-lipid A 4-amino-4-deoxy-alpha-L-arabinopyranosyltransferase (rxn16623_c), EC 2.4.2.43
   Undecaprenyl phosphate alpha-L-Ara4N + kdo2-lipid a <=> alpha-Kdo-(2->4)-alpha-Kdo-(2->6)-[4-P-L-Ara4N]-lipid A + (2Z,6Z,10Z,14Z,18Z,22Z,26Z,30Z,34E,38E)-3,7,11,15,19,23,27,31,35,39,43-undecamethyltetratetraconta-2,6,10,14,18,22,26,30,34,38,42-undecaen-1-yl phosphate  (cytosol)
   Genes: dat:HRM2_18310

67. UDP-glucose:ditrans,octacis-undecaprenyl-phosphate glucose phosphotransferase (rxn16485_c), EC 2.7.8.31
   (2Z,6Z,10Z,14Z,18Z,22Z,26Z,30Z,34E,38E)-3,7,11,15,19,23,27,31,35,39,43-undecamethyltetratetraconta-2,6,10,14,18,22,26,30,34,38,42-undecaen-1-yl phosphate + UDP-glucose <=> alpha-D-Glucopyranosyl-diphospho-ditrans,octacis-undecaprenol + UMP  (cytosol)
   Genes: hpel:HZS54_06045 or bfs:BF9343_2695 or bvu:BVU_2406

68. Undecaprenyl Phosphate-Alpha-L-Ara4N Transferase (rxn22826_c), EC 2.4.2.43
   Lipid IV(A) + Undecaprenyl phosphate alpha-L-Ara4N <=> Lipid IIA + (2Z,6Z,10Z,14Z,18Z,22Z,26Z,30Z,34E,38E)-3,7,11,15,19,23,27,31,35,39,43-undecamethyltetratetraconta-2,6,10,14,18,22,26,30,34,38,42-undecaen-1-yl phosphate  (cytosol)
   Genes: dat:HRM2_18310

69. Undecaprenyl Phosphate-Alpha-L-Ara4N Transferase (rxn22827_c), EC 2.4.2.43
   kdo2-lipid iva + Undecaprenyl phosphate alpha-L-Ara4N <=> 4'-alpha-L-Ara4N-alpha-KDO-(2->4)-alpha-KDO-(2->6)-lipid IVA + (2Z,6Z,10Z,14Z,18Z,22Z,26Z,30Z,34E,38E)-3,7,11,15,19,23,27,31,35,39,43-undecamethyltetratetraconta-2,6,10,14,18,22,26,30,34,38,42-undecaen-1-yl phosphate  (cytosol)
   Genes: dat:HRM2_18310

70. Fatty acid biosynthesis (n-C12:0) (rxn10098_c)
   10 NADPH + 10 H+ + Acetoacetyl-ACP + 4 Malonyl-acyl-carrierprotein- <=> 5 H2O + 10 NADP + 4 CO2 + Dodecanoyl-ACP + 4 ACP  (cytosol)

71. Fatty acid biosynthesis (n-C14:0) (rxn10097_c)
   12 NADPH + 12 H+ + Acetoacetyl-ACP + 5 Malonyl-acyl-carrierprotein- <=> 6 H2O + 12 NADP + 5 CO2 + Myristoyl-ACP + 5 ACP  (cytosol)

72. glycerol-3-phosphate acyltransferase (C14:0) (rxn08547_c), EC 2.3.1.15
   Glycerol-3-phosphate + Myristoyl-ACP <=> 1-tetradecanoyl-sn-glycerol 3-phosphate + ACP  (cytosol)

73. glycerol-3-phosphate acyltransferase (C18:0) (rxn08551_c), EC 2.3.1.15
   Octadecanoyl-ACP + H+ + Glycerol-3-phosphate <=> 1-octadecanoyl-sn-glycerol 3-phosphate + ACP  (cytosol)

74. Fatty acid biosynthesis (n-C16:0) (rxn10099_c)
   14 NADPH + 13 H+ + Acetoacetyl-ACP + 6 Malonyl-acyl-carrierprotein- <=> Palmitoyl-ACP + 7 H2O + 14 NADP + 6 CO2 + 6 ACP  (cytosol)

75. 1-Hexadecanoyl-Sn-Glycerol 3-Phosphate O-Acyltransferase (N-C16:0) (Acp Substrate) (rxn34848_c), EC 2.3.1.51
   1-hexadecanoyl-sn-glycerol 3-phosphate + H+ + Palmitoyl-ACP <=> ACP + 1,2-dihexadecanoyl-sn-glycerol 3-phosphate  (cytosol)

76. 1-tetradecanoyl-sn-glycerol 3-phosphate O-acyltransferase (n-C14:0) (rxn08084_c), EC 2.3.1.51
   1-tetradecanoyl-sn-glycerol 3-phosphate + H+ + Myristoyl-ACP <=> 1,2-ditetradecanoyl-sn-glycerol 3-phosphate + ACP  (cytosol)

77. glycerol-3-phosphate acyltransferase (C16:0) (rxn08549_c), EC 2.3.1.15
   2 H+ + Glycerol-3-phosphate + Palmitoyl-ACP <=> ACP + 1-hexadecanoyl-sn-glycerol 3-phosphate  (cytosol)

78. Fatty Acid Biosynthesis (N-C18:0) (rxn10954_c)
   16 NADPH + 15 H+ + Acetoacetyl-ACP + 7 Malonyl-acyl-carrierprotein- <=> 8 H2O + 16 NADP + 7 CO2 + 7 ACP + Octadecanoyl-ACP  (cytosol)

79. 1-octadecanoyl-sn-glycerol 3-phosphate O-acyltransferase (n-C18:0) (rxn08088_c), EC 2.3.1.51
   1-octadecanoyl-sn-glycerol 3-phosphate + 2 H+ + Octadecanoyl-ACP <=> 1,2-dioctadecanoyl-sn-glycerol 3-phosphate + ACP  (cytosol)

80. cardiolipin hydrolase (periplasm, n-C18:0) (rxn08224_c)
   cardiolipin tetraoctadecanoyl + H2O <=> 1,2-dioctadecanoyl-sn-glycerol 3-phosphate + Phosphatidylglycerol dioctadecanoyl  (cytosol)

81. Phospholipase A1 (phosphatidate, n-C18:0) (periplasm) (rxn09128_c), EC 3.1.1.32
   H2O + 1,2-dioctadecanoyl-sn-glycerol 3-phosphate <=> H+ + ocdca + 2-octadecanoyl-sn-glycerol 3-phosphate  (cytosol)

82. Lysophospholipase L2 (2-acylglycerophosphotidate, n-C18:0) (rxn08822_c), EC 3.1.1.5
   2-octadecanoyl-sn-glycerol 3-phosphate + H2O <=> ocdca + 2 H+ + Glycerol-3-phosphate  (cytosol)

83. Phosphatidylglycerol synthase (n-C16:0) (rxn09111_c), EC 2.7.8.5
   CDP-1,2-dihexadecanoylglycerol + Glycerol-3-phosphate <=> Phosphatidylglycerophosphate dihexadecanoyl + CMP  (cytosol)

84. Lipid composition (lipid_rxn)
   0.005 Phosphatidylglycerophosphate ditetradecanoyl + 0.005 Phosphatidylglycerol dioctadecanoyl + 0.005 Diglucosyl-1,2 dipalmitoylglycerol + 0.005 Phosphatidylglycerophosphate dihexadecanoyl + 0.005 Diglucosyl-1,2 dimyristoylglycerol + 0.005 Monoglucosyl-1,2 dipalmitoylglycerol + 0.005 Monoglucosyl-1,2 dimyristoylglycerol => Lipid  (cytosol)

85. Phosphatidylglycerol synthase (n-C14:0) (rxn09109_c), EC 2.7.8.5
   Glycerol-3-phosphate + CDP-1,2-ditetradecanoylglycerol <=> CMP + Phosphatidylglycerophosphate ditetradecanoyl  (cytosol)

86. Lysophospholipase L2 (2-acylglycerophosphotidate, n-C16:0) (rxn08820_c), EC 3.1.1.5
   2-hexadecanoyl-sn-glycerol 3-phosphate + H2O <=> 2 H+ + Glycerol-3-phosphate + Palmitate  (cytosol)

87. Phospholipase A1 (phosphatidate, n-C16:0) (periplasm) (rxn09126_c), EC 3.1.1.32
   H2O + 1,2-dihexadecanoyl-sn-glycerol 3-phosphate <=> H+ + Palmitate + 2-hexadecanoyl-sn-glycerol 3-phosphate  (cytosol)

88. cardiolipin synthase (periplasmic, n-C18:0) (rxn08231_c)
   2 Phosphatidylglycerol dioctadecanoyl <=> Glycerol + cardiolipin tetraoctadecanoyl  (cytosol)

89. diacylglycerol kinase (n-C14:0) (rxn08295_c), EC 2.7.1.107
   1,2-Diacyl-sn-glycerol ditetradecanoyl + ATP <=> 1,2-ditetradecanoyl-sn-glycerol 3-phosphate + ADP  (cytosol)

90. CDP-Diacylglycerol pyrophostatase (n-C14:0) (rxn08200_c), EC 3.6.1.26
   CDP-1,2-ditetradecanoylglycerol + H2O <=> CMP + H+ + 1,2-ditetradecanoyl-sn-glycerol 3-phosphate  (cytosol)

91. CDP-Diacylglycerol pyrophostatase (n-C16:0) (rxn08202_c), EC 3.6.1.26
   CDP-1,2-dihexadecanoylglycerol + H2O <=> 1,2-dihexadecanoyl-sn-glycerol 3-phosphate + CMP + H+  (cytosol)

92. diacylglycerol kinase (n-C16:0) (rxn34879_c), EC 2.7.1.107
   ATP + 1,2-Diacyl-sn-glycerol dihexadecanoyl <=> ADP + 1,2-dihexadecanoyl-sn-glycerol 3-phosphate  (cytosol)

93. DNA replication (dna_rxn)
   dATP + 0.5 dCTP + TTP + 0.5 dGTP + 4 ATP + H2O => DNA replication + 4 ADP + 4 Phosphate + PPi  (cytosol)

94. Fatty acid oxidation (Dodecanoate, Lauric Acid, C12:0) (rxn30478_c)
   5 NADH + PPi + AMP + 6 Acetyl-CoA + 6 H+ + 5 FADH2 => 5 H2O + ATP + 5 NAD + 6 CoA + 5 FAD + ddca  (cytosol)

95. rxn41598_c, EC 1.18.6.2
   12 Reduced-ferredoxins + 40 H2O + 40 ATP + N2 <=> 12 Oxidized-ferredoxins + 40 ADP + 40 Phosphate + 2 NH3 + 26 H+ + 3 H2  (cytosol)

96. RXN-11289 (rxn28184_c)
   Isopentenyldiphosphate + DMAPP + H2 <=> neryl diphosphate + PPi + 4 H+  (cytosol)

97. RXN-11280 (rxn28180_c)
   neryl diphosphate + 3 H+ <=> neryl cation + PPi  (cytosol)

98. RXN-11281 (rxn28181_c)
   neryl cation <=> alpha-terpinyl cation + H2  (cytosol)

99. RXN-11287 (rxn28183_c)
   alpha-terpinyl cation <=> (-)-beta-Phellandrene + H+  (cytosol)

100. 4-Aminobenzoate Hydroxylase (rxn18920_c), EC 1.14.13.27
   O2 + 2 H+ + ABEE + NADH-P-OR-NOP <=> p-Aminophenol + H2O + CO2 + NAD(P)+  (cytosol)

101. Nitric Oxide,Nad(P)H:Oxygen Oxidoreductase (rxn20769_c), EC 1.14.12.17
   2 NO + NADH-P-OR-NOP + 2 O2 <=> 2 Nitrate + NAD(P)+ + H+  (cytosol)

102. Nitrite:Nitrite Oxidoreductase (rxn16597_c), EC 1.7.6.1
   3 Nitrite <=> H2O + H+ + Nitrate + 2 NO  (cytosol)

103. Peptidoglycan synthesis (peptidoglycan_rxn)
   Undecaprenyl-diphospho-N-acetylmuramoyl-(N-acetylglucosamine)-L-alanyl-gamma-D-glutamyl-L-lysyl-D-alanyl-D-alanine + Undecaprenyl-diphospho-N-acetylmuramoyl--N-acetylglucosamine-L-ala-D-glu-meso-2-6-diaminopimeloyl-D-ala-D-ala + 4 ATP + H2O => generic peptidoglycan (mass) + Bactoprenyl diphosphate + 0.5 D-Alanine + 4 ADP + 4 Phosphate  (cytosol)

104. Gram positive cell wall biosynthesis (GmPos_cellwall)
   0.05 Teichoic acid + 1.5 generic peptidoglycan (mass) => Cell Wall polymer  (cytosol)

105. Teichoic acid biosynthesis (teichoicacid_rxn)
   CDPglycerol + N-Acetyl-beta-D-mannosaminyl-1,4-N-acetyl-D- glucosaminyldiphosphoundecaprenol => Teichoic acid + CMP  (cytosol)

106. palmitoyl-UDP-glucosyltransferase (monoglucosyl) (rxn10280_c)
   1,2-Diacyl-sn-glycerol dihexadecanoyl + UDP-glucose <=> Monoglucosyl-1,2 dipalmitoylglycerol + UDP  (cytosol)

107. palmitoyl-UDP-glucosyltransferase (diglucosyl) (rxn10271_c)
   UDP-glucose + Monoglucosyl-1,2 dipalmitoylglycerol <=> UDP + Diglucosyl-1,2 dipalmitoylglycerol  (cytosol)

108. alcohol dehydrogenase [NAD(P)+] (rxn36076_c), EC 1.1.1.71
   Fenchyl alcohol + NADP + H+ <=> (S)-(-)-Citronellal + NADPH  (cytosol)

109. Aldehyde Dehydrogenase [Nad(P)+] (rxn36503_c), EC 1.2.1.5
   H2O + NADP + (S)-(-)-Citronellal <=> NADPH + Decanoate  (cytosol)

110. Cofactor Pool (cofactor_rxn)
   0.005 Na+ + 0.005 Ca2+ + 0.005 K+ + 0.005 BIOT + 0.005 PAN + 0.005 Pyridoxol + 0.005 Folate + 0.005 Nicotinamide + 0.005 ABEE + 0.005 Riboflavin + 0.005 Thiamin + 0.005 Co2+ + 0.005 Mn2+ + 0.005 Mg + 0.005 Fe2+ + 0.005 Cl- + 0.005 Acetyl-CoA + 0.0005 CoA + 0.0005 FAD + 0.005 NAD + 0.005 NADH + 0.005 NADP + 0.005 NADPH + 0.005 ATP + 0.005 ADP + 0.5 Phosphate + 0.005 PPi + 0.005 GTP + 0.005 GDP => Cofactor Pool  (cytosol)

111. NTPase (rxn38902_c), EC 3.6.1.15
   H2O + dGTP <=> ADP + Phosphate + H+  (cytosol)

112. 4-amino-2-methyl-5-phosphomethylpyrimidine synthetase (rxn10095_c)
   H2O + AIR => 2 Formate + 4 H+ + 4-Amino-5-phosphomethyl-2-methylpyrimidine  (cytosol)

113. RNA transcription (rna_rxn)
   0.5 CTP + 0.5 UTP + 2 ATP + 0.5 GTP + H2O => RNA transcription + 2 ADP + 2 Phosphate + PPi  (cytosol)

114. myristoyl-UDP-glucosyltransferase (monoglucosyl) (rxn10281_c)
   UDP-glucose + 1,2-Diacyl-sn-glycerol ditetradecanoyl <=> UDP + Monoglucosyl-1,2 dimyristoylglycerol  (cytosol)

115. myristoyl-UDP-glucosyltransferase (diglucosyl) (rxn10272_c)
   Monoglucosyl-1,2 dimyristoylglycerol + UDP-glucose <=> Diglucosyl-1,2 dimyristoylglycerol + UDP  (cytosol)

116. Sodium Pump (rxn18910_c), EC 3.6.3.9, 7.2.2.l
   2 K+ [extracellular] + H2O [extracellular] + ATP [cytosol] + 3 Na+ [extracellular] <=> ADP [cytosol] + Phosphate [cytosol] + H+ [cytosol] + 2 K+ [cytosol] + 3 Na+ [cytosol]

117. B-Ketoacyl Synthetase (Octadecanoate) (rxn10029_c)
   16 NADPH + Acetyl-CoA + 23 H+ + 8 Malonyl-CoA => 7 H2O + 16 NADP + 9 CoA + 8 CO2 + ocdca  (cytosol)

118. FA_Synth (rxn30666_c)
   H2O + 7 ATP + 14 NADPH + 8 Acetyl-CoA + 6 H+ => 14 NADP + 7 ADP + 7 Phosphate + 8 CoA + Palmitate  (cytosol)

119. UDP-N-acetyl-D-glucosamine:protein-O-beta-N-acetyl-D-glucosaminyl transferase (rxn16520_c), EC 2.4.1.255
   [Protein]-L-serine + UDP-N-acetylglucosamine <=> [Protein]-3-O-(N-acetyl-D-glucosaminyl)-L-serine + UDP  (cytosol)
   Genes: mana:MAMMFC1_02625 or puf:UFO1_2904

120. [protein]-3-O-(N-acetyl-D-glucosaminyl)-L-serine N-acetylglucosaminyl hydrolase (rxn16515_c), EC 3.2.1.169
   [Protein]-3-O-(N-acetyl-D-glucosaminyl)-L-serine + H2O <=> N-Acetyl-D-glucosamine + [Protein]-L-serine  (cytosol)